Lactobacillus kunkeei strain AR114 (Tjmoutinho/Lactobacillus): Terpenoid backbone biosynthesis
Organism: Apilactobacillus kunkeei
9 reactions and 9 genes.
The model file names no subsystems; reactions are grouped by the subsystem or pathway that their identifiers have in BiGG, VMH, KEGG or MetaCyc, so a group may be only a fragment of its pathway.

- ATP + Mevalonic acid <=> ADP + H+ + 5-phosphomevalonate in the cytosol. ATP:(R)-mevalonate 5-phosphotransferase (EC 2.7.1.36), encoded by 148814_._6_._peg_._95 or (148814_._6_._peg_._1389 or 148814_._6_._peg_._712).
- ATP + H+ + 5-phosphomevalonate <=> ADP + 5-diphosphomevalonate in the cytosol. ATP:(R)-5-phosphomevalonate phosphotransferase (EC 2.7.4.2), encoded by 148814_._6_._peg_._97.
- ATP + 5-diphosphomevalonate => ADP + Phosphate + CO2 + Isopentenyldiphosphate in the cytosol. ATP:(R)-5-diphosphomevalonate carboxy-lyase (adding ATP; isopentenyl-diphosphate-forming) (EC 4.1.1.33), encoded by 148814_._6_._peg_._96.
- Isopentenyldiphosphate <=> DMAPP in the cytosol. Isopentenyl-diphosphate delta3-delta2-isomerase (EC 5.3.3.2), encoded by 148814_._6_._peg_._98.
- Isopentenyldiphosphate + DMAPP => PPi + H+ + Geranyldiphosphate in the cytosol. Dimethylallyl-diphosphate:isopentenyl-diphosphate (EC 2.5.1.1), encoded by 148814_._6_._peg_._139.
- Isopentenyldiphosphate + Geranyldiphosphate => PPi + H+ + Farnesyldiphosphate in the cytosol. Geranyl-diphosphate:isopentenyl-diphosphate geranyltrans-transferase (EC 2.5.1.10), encoded by 148814_._6_._peg_._139 or 148814_._6_._peg_._139.
- 8 Isopentenyldiphosphate + Farnesyldiphosphate <=> 8 PPi + 8 H+ + Bactoprenyl diphosphate in the cytosol. Undecaprenyl diphosphate synthase (EC 2.5.1.31), encoded by 148814_._6_._peg_._255.
- 3 Isopentenyldiphosphate + Farnesyldiphosphate => 3 PPi + 3 H+ + all-trans-Hexaprenyl diphosphate in the cytosol. (2E,6E)-farnesyl-diphosphate:isopentenyl-diphosphate farnesyltranstransferase (adding 3 isopentenyl units) (EC 2.5.1.83), no gene assigned.
- 2 NAD + CoA + Mevalonic acid <=> 2 NADH + 2 H+ + HMG-CoA in the cytosol. (R)-Mevalonate:NAD+ oxidoreductase (CoA-acetylating) (EC 1.1.1.88), encoded by 148814_._6_._peg_._1358.

Genes: 148814_._6_._peg_._98, 148814_._6_._peg_._96, 148814_._6_._peg_._95, 148814_._6_._peg_._1389, 148814_._6_._peg_._712, 148814_._6_._peg_._1358, 148814_._6_._peg_._139, 148814_._6_._peg_._97, 148814_._6_._peg_._255